One subsystem of AGORA2 Acinetobacter baumannii W7282, a genome-scale metabolic model of Acinetobacter baumannii W7282, version 2.01: 13 reactions and 13 genes.

1. 3,4-Dihydroxy-2-butanone-4-phosphate synthase, EC 4.1.99.12
   D-ribulose 5-phosphate(2-) → 3,4-dihydroxy-2-butanone 4-phosphate + Formate + H+  (cytosol)
   Genes: 981329.3."354_6.peg or 981329.3.585_6".peg

2. riboflavin synthase, EC 2.5.1.9
   4-(1-D-Ribitylamino)-5-aminouracil + 3,4-dihydroxy-2-butanone 4-phosphate → 6,7-Dimethyl-8-(1-D-ribityl)lumazine + 2 H2O + phosphate  (cytosol)
   Genes: 981329.3.355_8.peg

3. riboflavin synthase, EC 2.5.1.9
   2 6,7-Dimethyl-8-(1-D-ribityl)lumazine → 4-(1-D-Ribitylamino)-5-aminouracil + Riboflavin  (cytosol)
   Genes: 981329.3.2015_10.peg

4. Riboflavin Kinase, EC 2.7.1.26
   ATP + Riboflavin → ADP + FMN + H+  (cytosol)
   Genes: 981329.3.906_17_19.peg

5. FMN Adenylyltransferase, EC 2.7.7.2
   ATP + FMN + H+ → FAD + Diphosphate  (cytosol)
   Genes: 981329.3.906_17_19.peg

6. FMN reductase, EC 1.5.1.29
   FMN + H+ + NADH → Reduced FMN + NAD+  (cytosol)
   Genes: W7282_RS0101390

7. diaminohydroxyphosphoribosylaminopryrimidine deaminase (25drapp), EC 3.5.4.26
   2,5-Diamino-6-(ribosylamino)-4-(3H)-pyrimidinone 5-phosphate + H2O + H+ → 5-Amino-6-(5-phosphoribosylamino)uracil + Ammonium  (cytosol)
   Genes: 981329.3.2017_2_5.peg

8. 5-amino-6-(5-phosphoribosylamino)uracil reductase, EC 1.1.1.193
   5-Amino-6-(5-phosphoribosylamino)uracil + H+ + NADPH → 5-Amino-6-(5-phosphoribitylamino)uracil + NADP+  (cytosol)
   Genes: 981329.3.2017_2_5.peg

9. pyrimidine phosphatase, EC 3.1.3.-
   5-Amino-6-(5-phosphoribitylamino)uracil + H2O → 4-(1-D-Ribitylamino)-5-aminouracil + phosphate  (cytosol)

10. GTP cyclohydrolase II, EC 3.5.4.25
   GTP + 3 H2O → 2,5-Diamino-6-hydroxy-4-(5-phosphoribosylamino)-pyrimidine + Formate + 2 H+ + Diphosphate  (cytosol)
   Genes: 981329.3."145.peg or 981329.3.354_6".peg

11. diaminohydroxyphosphoribosylaminopyrimidine deaminase, EC 3.5.4.26
   2,5-Diamino-6-hydroxy-4-(5-phosphoribosylamino)-pyrimidine + H2O + H+ → 5-Amino-6-(5-phosphoribosylamino)uracil + Ammonium  (cytosol)
   Genes: W7282_RS0110255 and W7282_RS0110255

12. GTP diphosphokinase, EC 2.7.6.5
   ATP + GTP → AMP + Guanosine 3-diphosphate 5-triphosphate + H+  (cytosol)
   Genes: W7282_RS0104405 or W7282_RS0100425

13. 5-Nucleotidase (dTMP), EC 3.1.3.35, 3.1.3.5, 3.1.3.89
   H2O + NMN → phosphate + N-Ribosylnicotinamide  (cytosol)
   Genes: W7282_RS0112840

Genes: 981329.3.2017_2_5.peg, 981329.3."354_6.peg, 981329.3.585_6".peg, W7282_RS0110255, 981329.3.906_17_19.peg, W7282_RS0101390, 981329.3."145.peg, 981329.3.354_6".peg, W7282_RS0104405, W7282_RS0100425, W7282_RS0112840, 981329.3.355_8.peg, 981329.3.2015_10.peg

Subsystem: Vitamin B2 metabolism